# De Novo Triacylglycerol Biosynthesis TG(14:1(9Z)/18:1(11Z)/18:4(6Z,9Z,12Z,15Z)) (SMP0088485, PW089504)

Organism: Rattus norvegicus
Category: Metabolic
Propagated by homology from PW021709

## Summary
A triglyceride (TG, triacylglycerol, TAG, or triacylglyceride) is an ester derived from glycerol and three fatty acids. Triglycerides are the main constituents of body fat in humans and other animals, as well as vegetable fat. They are also present in the blood to enable the bidirectional transference of adipose fat and blood glucose from the liver, and are a major component of human skin oils (Wikipedia). De novo biosynthesis of triglycerides is also known as the phosphatidic acid pathway, and it is mainly associated with the liver and adipose tissue. All membrane-localized enzymes are coloured dark green in the image. First, dihydroxyacetone phosphate (or glycerone phosphate) from glycolysis is used by the cytosolic enzyme glycerol-3-phosphate dehydrogenase [NAD(+)] to synthesize sn-glycerol 3-phosphate. Second, the mitochondrial outer membrane enzyme glycerol-3-phosphate acyltransferase esterifies an acyl-group to the sn-1 position of sn-glycerol 3-phosphate to form 1-acyl-sn-glycerol 3-phosphate (lysophosphatidic acid or LPA). The next three steps are localized to the endoplasmic reticulum membrane. The enzyme 1-acyl-sn-glycerol-3-phosphate acyltransferase converts LPA into phosphatidic acid (1,2-diacyl-sn-glycerol 3-phosphate) by esterifying an acyl-group to the sn-2 position of the glycerol backbone. Next, magnesium-dependent phosphatidate phosphatase catalyzes the conversion of phosphatidic acid into diacylglycerol. Last, the enzyme diacylglycerol O-acyltransferase synthesizes triacylglycerol from diacylglycerol and a fatty acyl-CoA.

## Proteins
Glycerol-3-phosphate dehydrogenase [NAD(+)] (Gpd1l, D3ZAP9); Glycerol-3-phosphate acyltransferase 2, mitochondrial (Gpat2, D3ZI76); 1-acylglycerol-3-phosphate O-acyltransferase 1; Lipin 2; Diacylglycerol O-acyltransferase 1 (Dgat1, Q9ERM3)

## Metabolites
Coenzyme A; DG(14:1(9Z)/18:1(11Z)/0:0); Dihydroxyacetone phosphate; Glycerol 3-phosphate; Hydrogen Ion; LPA(14:1(9Z)/0:0); Myristoleoyl-CoA; NAD; NADH; PA(14:1(9Z)/18:1(11Z)); Phosphate; Stearidonoyl-CoA; TG(14:1(9Z)/18:1(11Z)/18:4(6Z,9Z,12Z,15Z)); Water; cis-Vaccenoyl-CoA

## Steps
1. NADH + Dihydroxyacetone phosphate + Hydrogen Ion => NAD + Glycerol 3-phosphate; catalysed by Glycerol-3-phosphate dehydrogenase [NAD(+)], cytoplasmic (Gpd1l)
2. Myristoleoyl-CoA + Glycerol 3-phosphate => Coenzyme A + LPA(14:1(9Z)/0:0); catalysed by Glycerol-3-phosphate acyltransferase 2, mitochondrial (Gpat2)
3. Transport: LPA(14:1(9Z)/0:0) [Mitochondrial Outer Membrane] => LPA(14:1(9Z)/0:0) [Endoplasmic Reticulum Membrane]
4. LPA(14:1(9Z)/0:0) + cis-Vaccenoyl-CoA => Coenzyme A + PA(14:1(9Z)/18:1(11Z)); catalysed by 1-acylglycerol-3-phosphate O-acyltransferase 1
5. Water + PA(14:1(9Z)/18:1(11Z)) => DG(14:1(9Z)/18:1(11Z)/0:0) + Phosphate; catalysed by Lipin 2
6. DG(14:1(9Z)/18:1(11Z)/0:0) + Stearidonoyl-CoA => Coenzyme A + TG(14:1(9Z)/18:1(11Z)/18:4(6Z,9Z,12Z,15Z)); catalysed by Diacylglycerol O-acyltransferase (Dgat1)

## Linked pathways
Glycolysis via Dihydroxyacetone phosphate